SRR9206458.asm1 (Gibbons-Lab/2021_microbiome_course_data): Cell Envelope Biosynthesis
Organism: an organism or community that the file does not name
46 reactions and 28 genes.
The model file names no subsystems; reactions are grouped by the subsystem or pathway that their identifiers have in BiGG, VMH, KEGG or MetaCyc, so a group may be only a fragment of its pathway.

1. 3-hydroxyacyl-[acyl-carrier-protein] dehydratase (n-C8:0) (3HAD80), EC 2.3.1.-, 2.3.1.85, 2.3.1.86, 4.2.1.58, 4.2.1.59, 4.2.1.61
   (R)-3-Hydroxyoctanoyl-[acyl-carrier protein] => H2O + Trans-Oct-2-enoyl-[acyl-carrier protein]  (cytosol)
   Genes: k141_45_10

2. Enoyl-[acyl-carrier-protein] reductase (NADH) (n-C8:0) (EAR80x), EC 2.3.1.-
   H+ + Nicotinamide adenine dinucleotide - reduced + Trans-Oct-2-enoyl-[acyl-carrier protein] => Nicotinamide adenine dinucleotide + Octanoyl-ACP (n-C8:0ACP)  (cytosol)
   Genes: k141_20_20

3. Fatty-acyl-ACP hydrolase (FA80ACPHi), EC 3.1.2.21
   H2O + Octanoyl-ACP (n-C8:0ACP) => Acyl carrier protein + H+ + Octanoate (n-C8:0)  (cytosol)

4. Acyl-[acyl-carrier-protein] synthetase  (n-C14:1) (AACPS2), EC 6.2.1.20
   Acyl carrier protein + ATP + Tetradecenoate (n-C14:1) => AMP + Diphosphate + Cis-tetradec-7-enoyl-[acyl-carrier protein] (n-C14:1)  (cytosol)
   Genes: k141_20_53 or k141_39_32

5. Acyl-[acyl-carrier-protein] synthetase  (n-C16:1) (AACPS4)
   Acyl carrier protein + ATP + Hexadecenoate (n-C16:1) => AMP + Cis-hexadec-9-enoyl-[acyl-carrier protein] (n-C16:1) + Diphosphate  (cytosol)
   Genes: k141_20_53 or k141_39_32

6. Acyl-[acyl-carrier-protein] synthetase  (n-C12:0) (AACPS7), EC 6.2.1.
   Acyl carrier protein + ATP + Dodecanoate (n-C12:0) => AMP + Dodecanoyl-ACP (n-C12:0ACP) + Diphosphate  (cytosol)
   Genes: k141_20_53 or k141_39_32

7. Acyl-[acyl-carrier-protein] synthetase  (n-C8:0) (AACPS9), EC 6.2.1.
   Acyl carrier protein + ATP + Octanoate (n-C8:0) => AMP + Octanoyl-ACP (n-C8:0ACP) + Diphosphate  (cytosol)
   Genes: k141_20_53 or k141_39_32

8. D-alanine-D-alanine ligase (reversible) (ALAALAr), EC 6.3.2.4
   2 D-Alanine + ATP <=> ADP + D-Alanyl-D-alanine + H+ + Phosphate  (cytosol)
   Genes: k141_23_128 or k141_46_163

9. UDP-N-acetylmuramoyl-L-alanyl-D-glutamyl-meso-2,6-diaminopimeloyl-D-alanyl-D-alanine synthetase (UGMDDS), EC 6.3.2.10
   D-Alanyl-D-alanine + ATP + UDP-N-acetylmuramoyl-L-alanyl-D-gamma-glutamyl-meso-2,6-diaminopimelate => ADP + H+ + Phosphate + UDP-N-acetylmuramoyl-L-alanyl-D-glutamyl-meso-2,6-diaminopimeloyl-D-alanyl-D-alanine  (cytosol)
   Genes: k141_30_22

10. Phospho-N-acetylmuramoyl-pentapeptide-transferase (meso-2,6-diaminopimelate) (PAPPT3), EC 2.7.8.13
   Undecaprenyl phosphate + UDP-N-acetylmuramoyl-L-alanyl-D-glutamyl-meso-2,6-diaminopimeloyl-D-alanyl-D-alanine => Undecaprenyl-diphospho-N-acetylmuramoyl-L-alanyl-D-glutamyl-meso-2,6-diaminopimeloyl-D-alanyl-D-alanine + UMP  (cytosol)
   Genes: k141_31_179

11. UDP-N-acetylglucosamine-N-acetylmuramyl-(pentapeptide)pyrophosphoryl-undecaprenol N-acetylglucosamine transferase (UAGPT3), EC 2.4.1.227
   UDP-N-acetyl-D-glucosamine + Undecaprenyl-diphospho-N-acetylmuramoyl-L-alanyl-D-glutamyl-meso-2,6-diaminopimeloyl-D-alanyl-D-alanine => H+ + Undecaprenyl-diphospho-N-acetylmuramoyl-(N-acetylglucosamine)-L-ala-D-glu-meso-2,6-diaminopimeloyl-D-ala-D-ala + UDP  (cytosol)
   Genes: k141_23_188

12. Fatty-acid-CoA ligase (decanoate transport via vectoral Co-A coupling) (FACOAL100t2pp)
   ATP [cytosol] + Coenzyme A [cytosol] + Decanoate (n-C10:0) [periplasm] + H+ [periplasm] => AMP [cytosol] + Decanoyl-CoA (n-C10:0CoA) [cytosol] + H+ [cytosol] + Diphosphate [cytosol]
   Genes: k141_25_140 or k141_39_32 or k141_46_73 or k141_62_74

13. Fatty-acid-CoA thioesterase (decanoate) (FACOAE100), EC 3.1.2.2
   Decanoyl-CoA (n-C10:0CoA) + H2O => Coenzyme A + Decanoate (n-C10:0) + H+  (cytosol)

14. Fatty-acid-CoA ligase (dodecanoate transport via vectoral Co-A coupling) (FACOAL120t2pp)
   ATP [cytosol] + Coenzyme A [cytosol] + Dodecanoate (n-C12:0) [periplasm] + H+ [periplasm] => AMP [cytosol] + Dodecanoyl-CoA (n-C12:0CoA) [cytosol] + H+ [cytosol] + Diphosphate [cytosol]
   Genes: k141_25_140 or k141_39_32 or k141_46_73 or k141_62_74

15. Fatty-acid-CoA thioesterase (dodecanoate) (FACOAE120), EC 3.1.2.2
   Dodecanoyl-CoA (n-C12:0CoA) + H2O => Coenzyme A + Dodecanoate (n-C12:0) + H+  (cytosol)

16. Fatty-acid-CoA ligase (tetradecanoate transport via vectoral Co-A coupling) (FACOAL140t2pp)
   ATP [cytosol] + Coenzyme A [cytosol] + H+ [periplasm] + Tetradecanoate (n-C14:0) [periplasm] => AMP [cytosol] + H+ [cytosol] + Diphosphate [cytosol] + Tetradecanoyl-CoA (n-C14:0CoA) [cytosol]
   Genes: k141_25_140 or k141_39_32 or k141_46_73 or k141_62_74

17. Fatty-acid-CoA thioesterase (tetradecanoate) (FACOAE140), EC 3.1.2.2
   H2O + Tetradecanoyl-CoA (n-C14:0CoA) => Coenzyme A + H+ + Tetradecanoate (n-C14:0)  (cytosol)

18. Fatty-acid-CoA ligase (tetradecenoate transport via vectoral Co-A coupling) (FACOAL141t2pp)
   ATP [cytosol] + Coenzyme A [cytosol] + H+ [periplasm] + Tetradecenoate (n-C14:1) [periplasm] => AMP [cytosol] + H+ [cytosol] + Diphosphate [cytosol] + Tetradecenoyl-CoA (n-C14:1CoA) [cytosol]
   Genes: k141_25_140 or k141_39_32 or k141_46_73 or k141_62_74

19. Fatty-acid-CoA thioesterase (tetradecenoate) (FACOAE141)
   H2O + Tetradecenoyl-CoA (n-C14:1CoA) => Coenzyme A + H+ + Tetradecenoate (n-C14:1)  (cytosol)

20. Fatty-acid-CoA ligase (hexadecanoate transport via vectoral Co-A coupling) (FACOAL160t2pp)
   ATP [cytosol] + Coenzyme A [cytosol] + H+ [periplasm] + Hexadecanoate (n-C16:0) [periplasm] => AMP [cytosol] + H+ [cytosol] + Palmitoyl-CoA (n-C16:0CoA) [cytosol] + Diphosphate [cytosol]
   Genes: k141_25_140 or k141_39_32 or k141_46_73 or k141_62_74

21. Fatty-acid-CoA thioesterase (hexadecanoate) (FACOAE160), EC 3.1.2.2, 3.1.2.22
   H2O + Palmitoyl-CoA (n-C16:0CoA) => Coenzyme A + H+ + Hexadecanoate (n-C16:0)  (cytosol)

22. Fatty-acid-CoA ligase (hexadecenoate transport via vectoral Co-A coupling) (FACOAL161t2pp)
   ATP [cytosol] + Coenzyme A [cytosol] + H+ [periplasm] + Hexadecenoate (n-C16:1) [periplasm] => AMP [cytosol] + H+ [cytosol] + Hexadecenoyl-CoA (n-C16:1CoA) [cytosol] + Diphosphate [cytosol]
   Genes: k141_25_140 or k141_39_32 or k141_46_73 or k141_62_74

23. Fatty-acid-CoA thioesterase (hexadecenoate) (FACOAE161)
   H2O + Hexadecenoyl-CoA (n-C16:1CoA) => Coenzyme A + H+ + Hexadecenoate (n-C16:1)  (cytosol)

24. Fatty-acid-CoA ligase (octadecanoate transport via vectoral Co-A coupling) (FACOAL180t2pp)
   ATP [cytosol] + Coenzyme A [cytosol] + H+ [periplasm] + Octadecanoate (n-C18:0) [periplasm] => AMP [cytosol] + H+ [cytosol] + Diphosphate [cytosol] + Stearoyl-CoA (n-C18:0CoA) [cytosol]
   Genes: k141_25_140 or k141_39_32 or k141_46_73 or k141_62_74

25. Fatty-acid-CoA thioesterase (octadecanoate) (FACOAE180), EC 3.1.2.2
   H2O + Stearoyl-CoA (n-C18:0CoA) => Coenzyme A + H+ + Octadecanoate (n-C18:0)  (cytosol)

26. Fatty-acid-CoA ligase (octadecenoate transport via vectoral Co-A coupling) (FACOAL181t2pp)
   ATP [cytosol] + Coenzyme A [cytosol] + H+ [periplasm] + Octadecenoate (n-C18:1) [periplasm] => AMP [cytosol] + H+ [cytosol] + Octadecenoyl-CoA (n-C18:1CoA) [cytosol] + Diphosphate [cytosol]
   Genes: k141_25_140 or k141_39_32 or k141_46_73 or k141_62_74

27. Fatty-acid-CoA thioesterase (octadecenoate) (FACOAE181)
   H2O + Octadecenoyl-CoA (n-C18:1CoA) => Coenzyme A + H+ + Octadecenoate (n-C18:1)  (cytosol)

28. Fatty-acid-CoA ligase (hexanoate transport via vectoral Co-A coupling) (FACOAL60t2pp)
   ATP [cytosol] + Coenzyme A [cytosol] + H+ [periplasm] + Hexanoate (n-C6:0) [periplasm] => AMP [cytosol] + H+ [cytosol] + Hexanoyl-CoA (n-C6:0CoA) [cytosol] + Diphosphate [cytosol]
   Genes: k141_25_140 or k141_39_32 or k141_46_73 or k141_62_74

29. Fatty-acid-CoA thioesterase (hexanoate) (FACOAE60)
   H2O + Hexanoyl-CoA (n-C6:0CoA) => Coenzyme A + H+ + Hexanoate (n-C6:0)  (cytosol)

30. Fatty-acid-CoA ligase (octanoate transport via vectoral Co-A coupling) (FACOAL80t2pp)
   ATP [cytosol] + Coenzyme A [cytosol] + H+ [periplasm] + Octanoate (n-C8:0) [periplasm] => AMP [cytosol] + H+ [cytosol] + Octanoyl-CoA (n-C8:0CoA) [cytosol] + Diphosphate [cytosol]
   Genes: k141_25_140 or k141_39_32 or k141_46_73 or k141_62_74

31. Fatty-acid-CoA thioesterase (octanoate) (FACOAE80)
   H2O + Octanoyl-CoA (n-C8:0CoA) => Coenzyme A + H+ + Octanoate (n-C8:0)  (cytosol)

32. Glucosamine-1-phosphate N-acetyltransferase (G1PACT), EC 2.3.1.157, 2.3.1.4
   Acetyl-CoA + D-Glucosamine 1-phosphate => N-Acetyl-D-glucosamine 1-phosphate + Coenzyme A + H+  (cytosol)
   Genes: k141_34_7

33. UDP-N-acetylglucosamine diphosphorylase (UAGDP), EC 2.7.7.23
   N-Acetyl-D-glucosamine 1-phosphate + H+ + UTP => Diphosphate + UDP-N-acetyl-D-glucosamine  (cytosol)
   Genes: k141_34_7

34. UDP-N-acetylglucosamine 1-carboxyvinyltransferase (UAGCVT), EC 2.5.1.7
   Phosphoenolpyruvate + UDP-N-acetyl-D-glucosamine => Phosphate + UDP-N-acetyl-3-O-(1-carboxyvinyl)-D-glucosamine  (cytosol)
   Genes: k141_51_99

35. UDP-N-acetylenolpyruvoylglucosamine reductase (UAPGR), EC 1.3.1.98
   H+ + Nicotinamide adenine dinucleotide phosphate - reduced + UDP-N-acetyl-3-O-(1-carboxyvinyl)-D-glucosamine => Nicotinamide adenine dinucleotide phosphate + UDP-N-acetylmuramate  (cytosol)
   Genes: k141_51_578

36. UDP-N-acetylmuramoyl-L-alanine synthetase (UAMAS), EC 6.3.2.8
   L-Alanine + ATP + UDP-N-acetylmuramate => ADP + H+ + Phosphate + UDP-N-acetylmuramoyl-L-alanine  (cytosol)
   Genes: k141_23_187

37. UDP-N-acetylmuramoyl-L-alanyl-D-glutamate synthetase (UAMAGS), EC 6.3.2.9
   ATP + D-Glutamate + UDP-N-acetylmuramoyl-L-alanine => ADP + H+ + Phosphate + UDP-N-acetylmuramoyl-L-alanyl-D-glutamate  (cytosol)
   Genes: k141_31_178

38. UDP-N-acetylmuramoyl-L-alanyl-D-glutamyl-meso-2,6-diaminopimelate synthetase (UAAGDS), EC 6.3.2.13
   Meso-2,6-Diaminoheptanedioate + ATP + UDP-N-acetylmuramoyl-L-alanyl-D-glutamate => ADP + H+ + Phosphate + UDP-N-acetylmuramoyl-L-alanyl-D-gamma-glutamyl-meso-2,6-diaminopimelate  (cytosol)
   Genes: k141_31_180

39. UTP-glucose-1-phosphate uridylyltransferase (irreversible) (GALUi), EC 2.7.7.64, 2.7.7.9
   D-Glucose 1-phosphate + H+ + UTP => Diphosphate + UDPglucose  (cytosol)
   Genes: k141_52_1

40. Glutamine-fructose-6-phosphate transaminase (GF6PTA), EC 2.6.1.16
   D-Fructose 6-phosphate + L-Glutamine => D-Glucosamine 6-phosphate + L-Glutamate  (cytosol)
   Genes: k141_46_18

41. Phosphoglucosamine mutase (PGAMT), EC 5.4.2.10
   D-Glucosamine 1-phosphate <=> D-Glucosamine 6-phosphate  (cytosol)
   Genes: k141_46_187 or k141_46_22

42. Glutamate racemase (GLUR), EC 5.1.1.3
   D-Glutamate <=> L-Glutamate  (cytosol)
   Genes: k141_34_173

43. Mannose-1-phosphate guanylyltransferase (GDP) (MAN1PT2), EC 2.7.7.22
   GDP + H+ + D-Mannose 1-phosphate => GDP-D-mannose + Phosphate  (cytosol)
   Genes: k141_30_24 or k141_52_1

44. Myo-inositol 1-phosphatase (MI1PP), EC 3.1.3.25
   H2O + 1D-myo-Inositol 1-phosphate => Myo-Inositol + Phosphate  (cytosol)
   Genes: k141_14_34 or k141_46_19

45. Undecaprenyl-diphosphatase (UDCPDP)
   H2O + Undecaprenyl diphosphate => H+ + Phosphate + Undecaprenyl phosphate  (cytosol)
   Genes: k141_23_173 or k141_23_68

46. Undecaprenyl-diphosphatase (periplasm) (UDCPDPex)
   H2O + Undecaprenyl diphosphate => H+ + Phosphate + Undecaprenyl phosphate  (extracellular space)
   Genes: k141_23_173